One subsystem of AGORA2 Bacillus amyloliquefaciens Y2, a genome-scale metabolic model of Bacillus amyloliquefaciens Y2, version 2.01: 8 reactions and 18 genes.

1. acetyl-CoA C-acyltransferase (butanoyl-CoA) (r), EC 2.3.1.16
   Acetyl-CoA + Butanoyl-CoA ⇌ 3-Oxohexanoyl-CoA + CoA  (cytosol)
   Genes: MUS_RS12625 or (MUS_RS16690 or MUS_RS05210) or (MUS_RS05210 or MUS_RS16690)
   MetaNetX MNXR343

2. acetyl-CoA C-acyltransferase (hexanoyl-CoA) (r), EC 2.3.1.16
   Acetyl-CoA + Hexanoyl-CoA (n-C6:0CoA) ⇌ 3-Oxooctanoyl-CoA + CoA  (cytosol)
   Genes: MUS_RS12625 or (MUS_RS05210 or MUS_RS16690)
   MetaNetX MNXR344

3. acetyl-CoA C-acyltransferase (octanoyl-CoA) (r), EC 2.3.1.16
   Acetyl-CoA + Octanoyl-CoA (n-C8:0CoA) ⇌ 3-Oxodecanoyl-CoA + CoA  (cytosol)
   Genes: MUS_RS12625 or (MUS_RS05210 or MUS_RS16690)
   MetaNetX MNXR345

4. acetyl-CoA C-acyltransferase (decanoyl-CoA) (r), EC 2.3.1.16
   Acetyl-CoA + Decanoyl-CoA (n-C10:0CoA) ⇌ 3-Oxododecanoyl-CoA + CoA  (cytosol)
   Genes: MUS_RS12625 or (MUS_RS16690 or MUS_RS05210)
   MetaNetX MNXR346

5. acetyl-CoA C-acyltransferase (dodecanoyl-CoA) (r), EC 2.3.1.16
   Acetyl-CoA + Dodecanoyl-CoA (n-C12:0CoA) ⇌ 3-Oxotetradecanoyl-CoA + CoA  (cytosol)
   Genes: MUS_RS12625 or (MUS_RS16690 or MUS_RS05210)
   MetaNetX MNXR347

6. acetyl-CoA C-acyltransferase (tetradecanoyl-CoA) (r), EC 2.3.1.16
   Acetyl-CoA + Tetradecanoyl-CoA (n-C14:0CoA) ⇌ 3-oxopalmitoyl-CoA(4-) + CoA  (cytosol)
   Genes: MUS_RS12625 or (MUS_RS05210 or MUS_RS16690)
   MetaNetX MNXR348

7. Acetyl Coenzyme A Acp Transacylase, EC 2.3.1.38
   acyl carrier protein + Acetyl-CoA ⇌ Acetyl-ACP + CoA  (cytosol)
   Genes: (MUS_RS05620 or MUS_RS05140) and (MUS_RS05625 or MUS_RS02880)
   MetaNetX MNXR35617

8. Malonyl Coenzyme A-Acp Transacylase, EC 2.3.1.85
   acyl carrier protein + Malonyl-CoA ⇌ CoA + Malonyl-[acyl-carrier protein]  (cytosol)
   Genes: MUS_RS07280 or MUS_RS08785 or MUS_RS08780 or MUS_RS07305 or MUS_RS08160 or MUS_RS12440 or MUS_RS12385 or MUS_RS07290 or MUS_RS08775 or MUS_RS07275 or MUS_RS10365
   MetaNetX MNXR35619

Genes: MUS_RS12625, MUS_RS16690, MUS_RS05210, MUS_RS05620, MUS_RS05140, MUS_RS05625, MUS_RS02880, MUS_RS07280, MUS_RS08785, MUS_RS08780, MUS_RS07305, MUS_RS08160, MUS_RS12440, MUS_RS12385, MUS_RS07290, MUS_RS08775, MUS_RS07275, MUS_RS10365

Subsystem: Fatty acid oxidation